Borrelia_burgdorferi_B31_SEED_model (dengxiao01/model_contorl): Nucleotide Salvage Pathway
Organism: Borreliella burgdorferi B31
23 reactions and 8 genes.
The model file names no subsystems; reactions are grouped by the subsystem or pathway that their identifiers have in BiGG, VMH, KEGG or MetaCyc, so a group may be only a fragment of its pathway.

- dTDP + ATP ⇌ dTTP + ADP in the cytoplasm. mnxr101937c3 (EC 2.7.4.6), encoded by peg.847.
- ATP + dUDP ⇌ ADP + dUTP in the cytoplasm. mnxr101938c3 (EC 2.7.4.6), encoded by peg.847.
- dCTP + ADP ⇌ ATP + dCDP in the cytoplasm. mnxr101939c3 (EC 2.7.4.6), encoded by peg.847.
- dCMP + ATP ⇌ ADP + dCDP in the cytoplasm. mnxr97053c3 (EC 2.7.4.13, 2.7.4.14, 2.7.4.25), encoded by peg.1203 or peg.512.
- dATP + ADP ⇌ ATP + dADP in the cytoplasm. mnxr101940c3 (EC 2.7.4.6), encoded by peg.847.
- dCMP + H2O → 2'-deoxycytidine + phosphate in the cytoplasm. mnxr102033c3 (EC 3.1.3.-, 3.1.3.2, 3.1.3.5, 3.1.3.89), no gene assigned.
- H(+) + 2'-deoxycytidine + H2O → 2'-deoxyuridine + NH4(+) in the cytoplasm. mnxr97207c3 (EC 3.5.4.14, 3.5.4.5), encoded by peg.1002.
- H(+) + dUMP + ADP ⇌ ATP + 2'-deoxyuridine in the cytoplasm. mnxr97817c3 (EC 2.7.1.145, 2.7.1.21), no gene assigned.
- CO2 + NH4(+) ⇌ 2 H(+) + carbamate in the cytoplasm. mnxr96481c3 (EC 3.5.1.110, 4.2.1.104), spontaneous (no gene).
- 5-phospho-alpha-D-ribose 1-diphosphate + hypoxanthine → IMP + diphosphate in the cytoplasm. mnxr145269c3 (EC 2.4.2.8), no gene assigned.
- GMP + ATP ⇌ GDP + ADP in the cytoplasm. mnxr188119c3 (EC 2.7.4.8), no gene assigned.
- UTP + ADP ⇌ UDP + ATP in the cytoplasm. mnxr188501c3 (EC 2.7.4.6), encoded by peg.847.
- CDP + ATP ⇌ CTP + ADP in the cytoplasm. mnxr188503c3 (EC 2.7.4.6), encoded by peg.847.
- UDP + ADP ⇌ UMP + ATP in the cytoplasm. mnxr188974c3 (EC 2.7.4.14, 2.7.4.22, 2.7.4.25, 2.7.4.4, 2.7.4.8), no gene assigned.
- uridine + ATP ⇌ UMP + H(+) + ADP in the cytoplasm. mnxr188986c3 (EC 2.7.1.213, 2.7.1.48), encoded by peg.399.
- uridine + GTP ⇌ GDP + UMP + H(+) in the cytoplasm. mnxr188988c3 (EC 2.7.1.48), encoded by peg.399.
- 5-phospho-alpha-D-ribose 1-diphosphate + adenine → diphosphate + AMP in the cytoplasm. mnxr190607c3 (EC 2.4.2.7, 2.4.2.8), encoded by peg.1161.
- CMP + H(+) + ADP ⇌ cytidine + ATP in the cytoplasm. mnxr190860c3 (EC 2.7.1.-, 2.7.1.213, 2.7.1.48, 2.7.1.74), encoded by peg.399.
- cytidine + H(+) + H2O → uridine + NH4(+) in the cytoplasm. mnxr190856c3 (EC 3.5.4.5), encoded by peg.1002.
- GDP + CMP + H(+) ⇌ GTP + cytidine in the cytoplasm. mnxr190862c3 (EC 2.7.1.-, 2.7.1.213, 2.7.1.48), encoded by peg.399.
- CDP + ADP ⇌ CMP + ATP in the cytoplasm. mnxr190870c3 (EC 2.7.4.14, 2.7.4.25), encoded by peg.1203 or peg.512.
- ATP + AMP ⇌ 2 ADP in the cytoplasm. mnxr95450c3 (EC 2.7.4.10, 2.7.4.3, 2.7.4.4, 2.7.4.8), encoded by peg.801.
- dTDP + ADP ⇌ dTMP + ATP in the cytoplasm. mnxr97804c3 (EC 2.7.4.12, 2.7.4.13, 2.7.4.9), encoded by peg.1177.

Genes: peg.847, peg.399, peg.1161, peg.1002, peg.1203, peg.512, peg.801, peg.1177